AGORA2 Haemophilus parainfluenzae ATCC 33392: Aminosugar metabolism
Organism: Haemophilus parainfluenzae ATCC 33392
13 reactions and 21 genes.
Reactions are grouped by the subsystem they have in other AGORA2 strains.

1. ATP:N-acetyl-D-glucosamine 1-phosphotransferase
   N-acetyl-D-glucosamine + ATP ⇌ N-Acetyl-D-glucosamine 1-phosphate + ADP + proton  (cytoplasm)
   Genes: HMPREF9953_RS06190 or I6H57_RS00515

2. UDP-N-Acetylglucosamine Diphosphorylase, EC 2.7.7.23
   N-Acetyl-D-glucosamine 1-phosphate + proton + UTP → Diphosphate + UDP-N-acetyl-alpha-D-glucosamine(2-)  (cytoplasm)
   Genes: 888828.3.1929_5_4.peg

3. UDP-N-Acetylglucosamine 4-Epimerase, EC 5.1.3.7
   UDP-N-acetyl-alpha-D-glucosamine(2-) ⇌ UDP-N-acetyl-D-galactosamine(2-)  (cytoplasm)
   Genes: galE or HMPREF9953_RS06095 or HMPREF9953_RS00515

4. UDP-N-acetylglucosamine acyltransferase, EC 2.3.1.129
   (R)-3-Hydroxytetradecanoyl-[acyl-carrier protein] + UDP-N-acetyl-alpha-D-glucosamine(2-) ⇌ acyl carrier protein + UDP-3-O-(3-hydroxytetradecanoyl)-N-acetylglucosamine  (cytoplasm)
   Genes: HMPREF9953_RS03915 or lpxA

5. UDP-N-acetylglucosamine 1-carboxyvinyltransferase (EC 2.5.1.7)
   Phosphoenolpyruvate + UDP-N-acetyl-alpha-D-glucosamine(2-) ⇌ hydrogenphosphate + UDP-N-acetyl-3-O-(1-carboxyvinyl)-D-glucosamine  (cytoplasm)
   Genes: murA or HMPREF9953_RS03365

6. N-acetylneuraminate synthase, EC 2.5.1.56, 4.1.3.19
   N-acetyl-D-mannosamine + Water + Phosphoenolpyruvate → N-acetylneuraminate + hydrogenphosphate  (cytoplasm)
   Genes: metK

7. N-Acetyl-D-Mannosamine Kinase, EC 2.7.1.60
   N-acetyl-D-mannosamine + ATP → N-acetyl-D-mannosamine 6-phosphate(2-) + ADP + proton  (cytoplasm)
   Genes: I6H57_RS01675 or I6H57_RS01670 or HMPREF9953_RS00850

8. N-Acetylneuraminate 9-Phosphate Pyruvate-Lyase (Pyruvate-Phosphorylating), EC 2.5.1.57
   N-acetyl-D-mannosamine 6-phosphate(2-) + Water + Phosphoenolpyruvate → N-Acetylneuraminate 9-phosphate + hydrogenphosphate  (cytoplasm)
   Genes: metK

9. N-acetylmannosamine 6-phosphate epimerase, EC 5.1.3.9
   N-acetyl-D-mannosamine 6-phosphate(2-) ⇌ N-acetyl-D-glucosamine 6-phosphate(2-)  (cytoplasm)
   Genes: WP_032822863.1 or HMPREF9953_RS00845

10. N-Acetylglucosamine-6-Phosphate Deacetylase, EC 3.5.1.25
   N-acetyl-D-glucosamine 6-phosphate(2-) + Water → Acetate + D-Glucosamine 6-phosphate  (cytoplasm)
   Genes: nagA or HMPREF9953_RS00865

11. Glucosamine-6-Phosphate Deaminase, EC 3.5.99.6
   D-Glucosamine 6-phosphate + Water → D-Fructose 6-phosphate + Ammonium  (cytoplasm)
   Genes: HMPREF9953_RS00860 or nagB

12. Glutamine-Fructose-6-Phosphate Transaminase, EC 2.6.1.16
   D-Fructose 6-phosphate + L-glutamine → D-Glucosamine 6-phosphate + L-glutamate  (cytoplasm)
   Genes: 888828.3.1493.peg

13. UDPglucosamine 4-epimerase
   UDP-glucosamine ⇌ UDP-galactosamine  (cytoplasm)
   Genes: HMPREF9953_RS06095 or HMPREF9953_RS00515 or galE